Transport, extracellular in an organism or community that the file does not name
Subsystem of P1_F1 (Mvgnu/glyclact), a genome-scale metabolic model of an organism or community that the file does not name. It holds 22 reactions and 26 genes.
The model file names no subsystems; reactions are grouped by the subsystem or pathway that their identifiers have in BiGG, VMH, KEGG or MetaCyc, so a group may be only a fragment of its pathway.

- Acetaldehyde [extracellular space] <=> Acetaldehyde [cytosol]. Acetaldehyde reversible transport, spontaneous (no gene).
- N-Acetyl-D-mannosamine [extracellular space] + Phosphoenolpyruvate [cytosol] => N-Acetyl-D-mannosamine 6-phosphate [cytosol] + Pyruvate [cytosol]. N-acetyl-D-mannosamine transport via PTS, encoded by AFOLCCFP_02843 or AFOLCCFP_02956.
- Benzoate [extracellular space] <=> Benzoate [cytosol]. Benzoate transport (diffusion), spontaneous (no gene).
- L-Cysteine [extracellular space] + H+ [extracellular space] => L-Cysteine [cytosol] + H+ [cytosol]. L cysteine reversible transport via proton symport, encoded by AFOLCCFP_01569.
- Deoxyadenosine [extracellular space] + H+ [extracellular space] => Deoxyadenosine [cytosol] + H+ [cytosol]. Deoxyadenosine transport in via proton symport, encoded by AFOLCCFP_04070.
- Deoxycytidine [extracellular space] + H+ [extracellular space] => Deoxycytidine [cytosol] + H+ [cytosol]. Deoxycytidine transport in via proton symport, encoded by AFOLCCFP_04070.
- ATP [cytosol] + Deoxyribose [extracellular space] + H2O [cytosol] => ADP [cytosol] + Deoxyribose [cytosol] + H+ [cytosol] + Phosphate [cytosol]. Deoxyribose transport via ABC system, encoded by AFOLCCFP_00979 and AFOLCCFP_00980 and AFOLCCFP_02599 and AFOLCCFP_02753.
- Deoxyuridine [extracellular space] + H+ [extracellular space] => Deoxyuridine [cytosol] + H+ [cytosol]. Deoxyuridine transport in via proton symport, encoded by AFOLCCFP_04070.
- H+ [extracellular space] + D-Lactate [extracellular space] => H+ [cytosol] + D-Lactate [cytosol]. D lactate transport via proton symport, encoded by AFOLCCFP_04170.
- Fe2+ [extracellular space] => Fe2+ [cytosol]. Iron  II  transport, encoded by AFOLCCFP_00086 or AFOLCCFP_01272.
- D-Fructose [extracellular space] + Phosphoenolpyruvate [cytosol] => D-Fructose 6-phosphate [cytosol] + Pyruvate [cytosol]. Fructose transport via PEP:Pyr PTS (f6p generating), encoded by AFOLCCFP_00107 or AFOLCCFP_00220 or AFOLCCFP_01010 or (AFOLCCFP_00107 and AFOLCCFP_00221) or (AFOLCCFP_01169 and AFOLCCFP_01170) or (AFOLCCFP_00104 and AFOLCCFP_00105 and AFOLCCFP_00106) or (AFOLCCFP_00107 and AFOLCCFP_02541 and AFOLCCFP_02542 and AFOLCCFP_02543).
- D-Glucose [extracellular space] + H+ [extracellular space] => D-Glucose [cytosol] + H+ [cytosol]. D-glucose transport in via proton symport, encoded by AFOLCCFP_04368.
- Guanine [extracellular space] <=> Guanine [cytosol]. Guanine transport, encoded by AFOLCCFP_03834.
- H2O [extracellular space] <=> H2O [cytosol]. H2O transport via diffusion, spontaneous (no gene).
- Phenylacetaldehyde [cytosol] <=> Phenylacetaldehyde [extracellular space]. Phenylacetaldehyde transport  extracellular, no gene assigned.
- Protoheme [extracellular space] <=> Protoheme [cytosol]. Heme transport, no gene assigned.
- Pyridoxine [extracellular space] <=> Pyridoxine [cytosol]. Pyridoxine transport via diffusion, no gene assigned.
- H+ [extracellular space] + Spermidine [cytosol] => H+ [cytosol] + Spermidine [extracellular space]. Spermidine transport in via proton antiport, encoded by AFOLCCFP_03986.
- Thymine [extracellular space] <=> Thymine [cytosol]. Thymine reversible transport via facilated diffusion, encoded by AFOLCCFP_03834.
- Uracil [extracellular space] <=> Uracil [cytosol]. Uracil transport via facilated diffusion, encoded by AFOLCCFP_03834.
- H+ [extracellular space] + Uridine [extracellular space] => H+ [cytosol] + Uridine [cytosol]. Uridine transport in via proton symport, encoded by AFOLCCFP_04070.
- D-Xylose [extracellular space] <=> D-Xylose [cytosol]. D xylose reversible transport, encoded by AFOLCCFP_00107 and AFOLCCFP_02541.